AGORA2 Lactobacillus iners UPII 143 D: Vitamin B6 metabolism
Organism: Lactobacillus iners UPII 143 D
4 reactions and 2 genes.
Reactions are grouped by the subsystem they have in other AGORA2 strains.

reaction | equation | compartment | EC | gene rule | PMID
PLPS: Pyridoxine biosynthesis glutamine amidotransferase | Glyceraldehyde 3-phosphate + L-glutamine + D-ribulose 5-phosphate(2-) → L-glutamate + 3 H2O + H+ + phosphate + Pyridoxal 5-phosphate | cytoplasm | 2.4.2.- | - | -
PYDAMK: Pyridoxamine Kinase | ATP + Pyridoxamine → ADP + H+ + Pyridoxamine 5-phosphate | cytoplasm | 2.7.1.35 | HMPREF0522_RS05730 | -
PYDXK: Pyridoxal Kinase | ATP + Pyridoxal → ADP + H+ + Pyridoxal 5-phosphate | cytoplasm | 2.7.1.35 | 928327.3.1119_11.peg | -
PYDXNK: Pyridoxine Kinase | ATP + Pyridoxine → ADP + H+ + Pyridoxine 5-phosphate | cytoplasm | 2.7.1.35 | HMPREF0522_RS05730 | -

Genes: HMPREF0522_RS05730, 928327.3.1119_11.peg